Nitrogen metabolism in Mycoplasma parvum str. Indiana
Subsystem of KBase model GCF_000477415.1, a genome-scale metabolic model of Mycoplasma parvum str. Indiana. It holds 4 reactions.
The model file names no subsystems; reactions are grouped by the subsystem or pathway that their identifiers have in BiGG, VMH, KEGG or MetaCyc, so a group may be only a fragment of its pathway.

- H2O + NAD + Nitrous oxide → NADH + H+ + 2 NO in the cytosol. nitrous-oxide:NAD+ oxidoreductase (EC 1.7.1.14), no gene assigned. KEGG R02492.
- H2O + Cytochrome c3+ + NO → 2 H+ + Nitrite + Cytochrome c2+ in the cytosol. nitric-oxide:ferricytochrome-c oxidoreductase (EC 1.7.2.1), no gene assigned. KEGG R00783.
- 8 H+ + Nitrite + 6 Reducedferredoxin → 2 H2O + NH3 + 6 Oxidizedferredoxin in the cytosol. Ammonia:ferredoxin oxidoreductase (EC 1.7.7.1), no gene assigned. KEGG R00790.
- 16 ADP + 16 Phosphate + 2 NH3 + 6 H+ + 8 Oxidizedferredoxin + H2 → 16 H2O + 16 ATP + N2 + 8 Reducedferredoxin in the cytosol. reduced ferredoxin:dinitrogen oxidoreductase (ATP-hydrolysing) (EC 1.18.6.1), no gene assigned. KEGG R05185.